Riboflavin metabolism - Escherichia sp. F1
KEGG pathway esf00740
Organism: Escherichia sp. F1 (Prokaryotes > Bacteria > Enterobacteria > Escherichia)
Genes are placed on KEGG's reference pathway by orthology. The organism may not use every step.
Only part of this genome's gene assignments is listed here.
Class: Metabolism > Metabolism of cofactors and vitamins

Riboflavin biosynthesis, plants and bacteria, GTP => riboflavin/FMN/FAD (module M00125, complete in this genome)
1) GTP => 2,5-Diamino-6-(5-phospho-D-ribosylamino)pyrimidin-4(3H)-one. GTP + 4 H2O <=> Formate + 2,5-Diamino-6-(5-phospho-D-ribosylamino)pyrimidin-4(3H)-one + 2 Orthophosphate (R00425, EC 3.5.4.25). Catalysed by GTP cyclohydrolase II: ribA (ACK8NJ_13035).
2) 2,5-Diamino-6-(5-phospho-D-ribosylamino)pyrimidin-4(3H)-one => 5-Amino-6-(5'-phosphoribosylamino)uracil. 2,5-Diamino-6-(5-phospho-D-ribosylamino)pyrimidin-4(3H)-one + H2O <=> 5-Amino-6-(5'-phosphoribosylamino)uracil + Ammonia (R03459, EC 3.5.4.26). Catalysed by diaminohydroxyphosphoribosylaminopyrimidine deaminase / 5-amino-6-(5-phosphoribosylamino)uracil reductase: ribD (ACK8NJ_17685).
3) 5-Amino-6-(5'-phosphoribosylamino)uracil => 5-Amino-6-(5'-phospho-D-ribitylamino)uracil. 5-Amino-6-(5'-phospho-D-ribitylamino)uracil + NADP+ <=> 5-Amino-6-(5'-phosphoribosylamino)uracil + NADPH + H+ (R03458, EC 1.1.1.193). Catalysed by diaminohydroxyphosphoribosylaminopyrimidine deaminase / 5-amino-6-(5-phosphoribosylamino)uracil reductase: ribD.
4) 5-Amino-6-(5'-phospho-D-ribitylamino)uracil => 5-Amino-6-(1-D-ribitylamino)uracil. 5-Amino-6-(5'-phospho-D-ribitylamino)uracil + H2O <=> 5-Amino-6-(1-D-ribitylamino)uracil + Orthophosphate (R07280, EC 3.1.3.104). Catalysed by FMN hydrolase / 5-amino-6-(5-phospho-D-ribitylamino)uracil phosphatase: yigB (ACK8NJ_23230).
5) New starting compound: D-Ribulose 5-phosphate => L-3,4-Dihydroxybutan-2-one 4-phosphate. D-Ribulose 5-phosphate <=> L-3,4-Dihydroxybutan-2-one 4-phosphate + Formate (R07281, EC 4.1.99.12). Catalysed by 3,4-dihydroxy 2-butanone 4-phosphate synthase: ribB (ACK8NJ_03340).
6) 5-Amino-6-(1-D-ribitylamino)uracil + L-3,4-Dihydroxybutan-2-one 4-phosphate => 6,7-Dimethyl-8-(D-ribityl)lumazine. 5-Amino-6-(1-D-ribitylamino)uracil + L-3,4-Dihydroxybutan-2-one 4-phosphate <=> 6,7-Dimethyl-8-(D-ribityl)lumazine + 2 H2O + Orthophosphate (R04457, EC 2.5.1.78). Catalysed by 6,7-dimethyl-8-ribityllumazine synthase: ribE (ACK8NJ_17680).
7) 6,7-Dimethyl-8-(D-ribityl)lumazine => Riboflavin. 2 6,7-Dimethyl-8-(D-ribityl)lumazine <=> Riboflavin + 5-Amino-6-(1-D-ribitylamino)uracil (R00066, EC 2.5.1.9). Catalysed by riboflavin synthase: ribE (ACK8NJ_10925).
8) Riboflavin => FMN. Reaction R00549.
9) FMN => FAD. Reaction R00161.

Further reactions
- FMN => Riboflavin. FMN + H2O <=> Riboflavin + Orthophosphate (R00548, EC 3.1.3.102, 3.1.3.2). Catalysed by 4-phytase / acid phosphatase: appA (ACK8NJ_15000); acid phosphatase (class B): aphA (ACK8NJ_21995); FMN hydrolase / 5-amino-6-(5-phospho-D-ribitylamino)uracil phosphatase: yigB.
- Riboflavin => Reduced riboflavin. Reduced riboflavin + NADP+ <=> Riboflavin + NADPH + H+ (R05707, EC 1.5.1.41). Catalysed by NAD(P)H-flavin reductase: fre (ACK8NJ_23075).
- FMN => Reduced FMN. Reduced FMN + NAD+ <=> FMN + NADH + H+ (R05705, EC 1.5.1.41). Catalysed by NAD(P)H-flavin reductase: fre.
- Dimethylallyl phosphate + Reduced FMN => Prenylated FMNH2. Dimethylallyl phosphate + Reduced FMN <=> Prenylated FMNH2 + Orthophosphate (R11225, EC 2.5.1.129). Catalysed by flavin prenyltransferase: ubiX (ACK8NJ_07470).
- Riboflavin => Reduced riboflavin. Reduced riboflavin + NAD+ <=> Riboflavin + NADH + H+ (R09750, EC 1.5.1.41). Catalysed by NAD(P)H-flavin reductase: fre.
- Dimethylallyl diphosphate => Dimethylallyl phosphate. Dimethylallyl diphosphate + H2O <=> Dimethylallyl phosphate + Orthophosphate (R12896, EC 3.6.1.-). Catalysed by ADP-ribose diphosphatase: nudF (ACK8NJ_03395); phosphatase NudJ: nudJ (ACK8NJ_13750).
- Prenol => Dimethylallyl phosphate. Prenol + ATP <=> Dimethylallyl phosphate + ADP (R12897, EC 2.7.1.-). Catalysed by hydroxyethylthiazole kinase: thiM (ACK8NJ_08765).

Modules complete in this genome
- Riboflavin biosynthesis, plants and bacteria, GTP => riboflavin/FMN/FAD (M00125)
